One subsystem of Prokaryote_Universal (emmamglass/reconstructor), a genome-scale metabolic model of an organism or community that the file does not name: 4778 reactions (part 18 of 19).
The model file names no subsystems; reactions are grouped by the subsystem or pathway that their identifiers have in BiGG, VMH, KEGG or MetaCyc, so a group may be only a fragment of its pathway.

4082. Complex_V
   ADP [cytosol] + Phosphate [extracellular] + 5 H+ [extracellular] <-> H2O [cytosol] + ATP [cytosol] + 4 H+ [cytosol]

4083. IsoCitDH
   NAD [cytosol] + D-threo-Isocitric acid [extracellular] -> NADH [cytosol] + CO2 [cytosol] + 2-Oxoglutarate [cytosol]

4084. Trans-Rxnbwi-115401.Cm.Maizeexp.Ppi_Ppi
   PPi [extracellular] <-> PPi [cytosol]

4085. AMP transport via diffusion
   AMP [extracellular] <-> AMP [cytosol]

4086. EX_h_e
   H+ [extracellular] <-> H+ [cytosol]

4087. CO2 transport
   CO2 [extracellular] <-> CO2 [cytosol]

4088. CUE1 (CAB UNDEREXPRESSED 1); antiporter/ triose-phosphate transporter; GPT2 (glucose-6-phosphate/phosphate translocator 2);PPT1
   6-O-phosphonato-alpha-D-glucopyranose [extracellular] <-> 6-O-phosphonato-alpha-D-glucopyranose [cytosol]

4089. -
   Phosphate [extracellular] + 6-O-phosphonato-alpha-D-glucopyranose [extracellular] <-> Phosphate [cytosol] + 6-O-phosphonato-alpha-D-glucopyranose [cytosol]

4090. JM_Cre_725
   Glyceraldehyde3-phosphate [extracellular] <-> Glyceraldehyde3-phosphate [cytosol]

4091. JM_Cre_564
   Phosphate [extracellular] + Glyceraldehyde3-phosphate [extracellular] <-> Phosphate [cytosol] + Glyceraldehyde3-phosphate [cytosol]

4092. JM_Cre_725
   Glyceraldehyde3-phosphate [extracellular] <-> Glyceraldehyde3-phosphate [cytosol]

4093. EX_pi_e
   Phosphate [extracellular] <-> Phosphate [cytosol]

4094. EX_h2o_e
   H2O [extracellular] <-> H2O [cytosol]

4095. EX_h_e
   H+ [extracellular] <-> H+ [cytosol]

4096. EX_o2_e
   O2 [extracellular] <-> O2 [cytosol]

4097. PPI transport
   PPi [extracellular] <-> PPi [cytosol]

4098. AMP transport via diffusion
   AMP [extracellular] <-> AMP [cytosol]

4099. PPI transport
   PPi [extracellular] <-> PPi [cytosol]

4100. EX_o2_e
   O2 [extracellular] <-> O2 [cytosol]

4101. EX_h_e
   H+ [extracellular] <-> H+ [cytosol]

4102. CoA transporter
   CoA [extracellular] <-> CoA [cytosol]

4103. L-Ascorbate Peroxidase 1, Cytosolic (Apx1), EC 1.11.1.11
   H2O2 [extracellular] + L-Ascorbate [extracellular] + H+ [extracellular] -> 2 H2O [cytosol] + Dehydroascorbate [cytosol]

4104. -
   Dehydroascorbate [extracellular] <-> Dehydroascorbate [cytosol]

4105. -
   Dehydroascorbate [extracellular] <-> Dehydroascorbate [cytosol]

4106. Ex9
   Starch [extracellular] <-> Starch [cytosol]

4107. AMP transport via diffusion
   AMP [extracellular] <-> AMP [cytosol]

4108. Intracellular_Acetyl_adenylatetransport
   Acetyl adenylate [extracellular] <-> Acetyl adenylate [cytosol]

4109. Intracellular 3 Phospho D Glyceroyl Phosphate Transport Between Cytosol And Plastid
   1,3-Bisphospho-D-glycerate [extracellular] <-> 1,3-Bisphospho-D-glycerate [cytosol]

4110. Cptrasport C01182
   D-Ribulose 1,5-bisphosphate [extracellular] <-> D-Ribulose 1,5-bisphosphate [cytosol]

4111. Intracellular Beta D Fructose 1 6 Bisphosphate Transport Between Cytosol And Plastid
   1,6-di-O-phosphonato-beta-D-fructofuranose [extracellular] <-> 1,6-di-O-phosphonato-beta-D-fructofuranose [cytosol]

4112. Trans-Rxnbwi-3.Cx
   FAD [extracellular] <-> FAD [cytosol]

4113. Intracellular_H2O2_transport
   H2O2 [extracellular] <-> H2O2 [cytosol]

4114. Intracellular_Acetoacetyl_CoA_transport
   Acetoacetyl-CoA [extracellular] <-> Acetoacetyl-CoA [cytosol]

4115. Intracellular_FADH2_transport
   FADH2 [extracellular] <-> FADH2 [cytosol]

4116. Light_rxn_1
   2 NADPH [cytosol] + O2 [cytosol] + 14 H+ [cytosol] -> 2 H2O [extracellular] + 2 NADP [cytosol] + 12 H+ [extracellular]

4117. Light_rxn_2
   3 ADP [cytosol] + 3 Phosphate [extracellular] + 14 H+ [extracellular] <-> 3 H2O [cytosol] + 3 ATP [cytosol] + 11 H+ [cytosol]

4118. -
   3-(2-propenoic acid)-4,6-hydroxy cyclohexa-2,5-dienone [extracellular] <-> 3-(2-propenoic acid)-4,6-hydroxy cyclohexa-2,5-dienone [cytosol]

4119. -
   Vitamin E [extracellular] <-> Vitamin E [cytosol]

4120. -
   2-Aceto-2-hydroxybutanoate [extracellular] <-> 2-Aceto-2-hydroxybutanoate [cytosol]

4121. -
   Carbamate [extracellular] <-> Carbamate [cytosol]

4122. -
   4-hydroxyproline [extracellular] <-> 4-hydroxyproline [cytosol]

4123. -
   4-hydroxyproline [extracellular] <-> 4-hydroxyproline [cytosol]

4124. -
   4-hydroxyproline [extracellular] <-> 4-hydroxyproline [cytosol]

4125. -
   OPC4-CoA [extracellular] <-> OPC4-CoA [cytosol]

4126. -
   L-Glutamyl-tRNA-Glu [extracellular] <-> L-Glutamyl-tRNA-Glu [cytosol]

4127. -
   L-Glutamyl-tRNA-Glu [extracellular] <-> L-Glutamyl-tRNA-Glu [cytosol]

4128. -
   L-Galactono-1,4-lactone [extracellular] <-> L-Galactono-1,4-lactone [cytosol]

4129. -
   (indol-3-yl)acetyl-L-alanine [extracellular] <-> (indol-3-yl)acetyl-L-alanine [cytosol]

4130. -
   (indol-3-yl)acetyl-L-alanine [extracellular] <-> (indol-3-yl)acetyl-L-alanine [cytosol]

4131. 10-Formyltetrahydrofolate transport via diffusion
   10-Formyltetrahydrofolate [extracellular] <-> 10-Formyltetrahydrofolate [cytosol]

4132. 10-Formyltetrahydrofolate transport via diffusion
   10-Formyltetrahydrofolate [extracellular] <-> 10-Formyltetrahydrofolate [cytosol]

4133. 10-Formyltetrahydrofolate Glyoxysomal Transport Via Diffusion
   10-Formyltetrahydrofolate [extracellular] <-> 10-Formyltetrahydrofolate [cytosol]

4134. -
   Prostaglandin H2 [extracellular] <-> Prostaglandin H2 [cytosol]

4135. -
   Dinoprostone [extracellular] <-> Dinoprostone [cytosol]

4136. -
   Prostaglandin D2 [extracellular] <-> Prostaglandin D2 [cytosol]

4137. -
   Prostaglandin D2 [extracellular] <-> Prostaglandin D2 [cytosol]

4138. -
   Naphthyl-2-methyl-succinyl-CoA [extracellular] <-> Naphthyl-2-methyl-succinyl-CoA [cytosol]

4139. -
   (S)-Coclaurine [extracellular] <-> (S)-Coclaurine [cytosol]

4140. -
   2,3-Dihydroxy-isovalerate [extracellular] <-> 2,3-Dihydroxy-isovalerate [cytosol]

4141. -
   2,3-Dihydroxy-isovalerate [extracellular] <-> 2,3-Dihydroxy-isovalerate [cytosol]

4142. -
   N-Succinyl-L-glutamate 5-semialdehyde [extracellular] <-> N-Succinyl-L-glutamate 5-semialdehyde [cytosol]

4143. -
   N-Succinyl-L-glutamate 5-semialdehyde [extracellular] <-> N-Succinyl-L-glutamate 5-semialdehyde [cytosol]

4144. -
   CDPethanolamine [extracellular] <-> CDPethanolamine [cytosol]

4145. -
   CDPethanolamine [extracellular] <-> CDPethanolamine [cytosol]

4146. -
   Sphinganine [extracellular] <-> Sphinganine [cytosol]

4147. -
   Succinylbenzoyl-CoA [extracellular] <-> Succinylbenzoyl-CoA [cytosol]

4148. -
   2-Hydroxybenzoyl-CoA [extracellular] <-> 2-Hydroxybenzoyl-CoA [cytosol]

4149. -
   2-Hydroxybenzoyl-CoA [extracellular] <-> 2-Hydroxybenzoyl-CoA [cytosol]

4150. -
   4-Coumaroylshikimate [extracellular] <-> 4-Coumaroylshikimate [cytosol]

4151. -
   6-Deoxotyphasterol [extracellular] <-> 6-Deoxotyphasterol [cytosol]

4152. -
   6-Deoxotyphasterol [extracellular] <-> 6-Deoxotyphasterol [cytosol]

4153. -
   1-18:1-2-16:0-digalactosyldiacylglycerol [extracellular] <-> 1-18:1-2-16:0-digalactosyldiacylglycerol [cytosol]

4154. -
   1-18:1-2-16:0-digalactosyldiacylglycerol [extracellular] <-> 1-18:1-2-16:0-digalactosyldiacylglycerol [cytosol]

4155. -
   (2E)-Hexadecenoyl-CoA [extracellular] <-> (2E)-Hexadecenoyl-CoA [cytosol]

4156. -
   (2E)-Hexadecenoyl-CoA [extracellular] <-> (2E)-Hexadecenoyl-CoA [cytosol]

4157. -
   (2E)-Hexadecenoyl-CoA [extracellular] <-> (2E)-Hexadecenoyl-CoA [cytosol]

4158. -
   Homogentisate [extracellular] <-> Homogentisate [cytosol]

4159. -
   L-3-Cyanoalanine [extracellular] <-> L-3-Cyanoalanine [cytosol]

4160. -
   N-Acetylputrescine [extracellular] <-> N-Acetylputrescine [cytosol]

4161. -
   3-oxo-2-(cis-2'-pentenyl)-cyclopentane-1-(E-buta-2-enoyl)-CoA [extracellular] <-> 3-oxo-2-(cis-2'-pentenyl)-cyclopentane-1-(E-buta-2-enoyl)-CoA [cytosol]

4162. -
   3-oxo-2-(cis-2'-pentenyl)-cyclopentane-1-(E-buta-2-enoyl)-CoA [extracellular] <-> 3-oxo-2-(cis-2'-pentenyl)-cyclopentane-1-(E-buta-2-enoyl)-CoA [cytosol]

4163. -
   OPC6-CoA [extracellular] <-> OPC6-CoA [cytosol]

4164. -
   OPC6-CoA [extracellular] <-> OPC6-CoA [cytosol]

4165. -
   Imidazolone acetate [extracellular] <-> Imidazolone acetate [cytosol]

4166. -
   beta-Carotene [extracellular] <-> beta-Carotene [cytosol]

4167. -
   Tryptamine [extracellular] <-> Tryptamine [cytosol]

4168. -
   Tryptamine [extracellular] <-> Tryptamine [cytosol]

4169. -
   Tryptamine [extracellular] <-> Tryptamine [cytosol]

4170. -
   Sphingoid [extracellular] <-> Sphingoid [cytosol]

4171. -
   Pyridoxine phosphate [extracellular] <-> Pyridoxine phosphate [cytosol]

4172. -
   (indol-3-yl)acetyl-L-leucine [extracellular] <-> (indol-3-yl)acetyl-L-leucine [cytosol]

4173. -
   (indol-3-yl)acetyl-L-leucine [extracellular] <-> (indol-3-yl)acetyl-L-leucine [cytosol]

4174. -
   Daidzein [extracellular] <-> Daidzein [cytosol]

4175. -
   3-Dehydroteasterone [extracellular] <-> 3-Dehydroteasterone [cytosol]

4176. -
   1-(9Z,12Z-octadecadienoyl)-2-hexadecanoyl-3-O-beta-D-galactosyl-sn-glycerol [extracellular] <-> 1-(9Z,12Z-octadecadienoyl)-2-hexadecanoyl-3-O-beta-D-galactosyl-sn-glycerol [cytosol]

4177. -
   1-(9Z,12Z-octadecadienoyl)-2-hexadecanoyl-3-O-beta-D-galactosyl-sn-glycerol [extracellular] <-> 1-(9Z,12Z-octadecadienoyl)-2-hexadecanoyl-3-O-beta-D-galactosyl-sn-glycerol [cytosol]

4178. -
   6-Deoxoteasterone [extracellular] <-> 6-Deoxoteasterone [cytosol]

4179. -
   cis-2-Methylaconitate [extracellular] <-> cis-2-Methylaconitate [cytosol]

4180. -
   N2-Succinyl-L-arginine [extracellular] <-> N2-Succinyl-L-arginine [cytosol]

4181. -
   tRNA-Glu [extracellular] <-> tRNA-Glu [cytosol]

4182. -
   tRNA-Glu [extracellular] <-> tRNA-Glu [cytosol]

4183. -
   Coniferin [extracellular] <-> Coniferin [cytosol]

4184. -
   Terephthalate [extracellular] <-> Terephthalate [cytosol]

4185. -
   Terephthalate [extracellular] <-> Terephthalate [cytosol]

4186. -
   D-Xylulose5-phosphate [extracellular] <-> D-Xylulose5-phosphate [cytosol]

4187. -
   D-Xylulose5-phosphate [extracellular] <-> D-Xylulose5-phosphate [cytosol]

4188. JM_Cre_775
   Reducedferredoxin [extracellular] <-> Reducedferredoxin [cytosol]

4189. JM_Cre_775
   Reducedferredoxin [extracellular] <-> Reducedferredoxin [cytosol]

4190. JM_Cre_775
   Reducedferredoxin [extracellular] <-> Reducedferredoxin [cytosol]

4191. JM_Cre_775
   Reducedferredoxin [extracellular] <-> Reducedferredoxin [cytosol]

4192. -
   (2S,4R)-2-amino-4-hydroxypentanedioate [extracellular] <-> (2S,4R)-2-amino-4-hydroxypentanedioate [cytosol]

4193. -
   Inositol 1,2,3,5,6-pentakisphosphate [extracellular] <-> Inositol 1,2,3,5,6-pentakisphosphate [cytosol]

4194. -
   Selenide [extracellular] <-> Selenide [cytosol]

4195. -
   Selenide [extracellular] <-> Selenide [cytosol]

4196. -
   Tretin M [extracellular] <-> Tretin M [cytosol]

4197. -
   Tretin M [extracellular] <-> Tretin M [cytosol]

4198. -
   (1R,2R,3S,4R,5S,6S)-6-hydroxycyclohexane-1,2,3,4,5-pentayl pentakis(phosphate) [extracellular] <-> (1R,2R,3S,4R,5S,6S)-6-hydroxycyclohexane-1,2,3,4,5-pentayl pentakis(phosphate) [cytosol]

4199. -
   (1R,2R,3S,4R,5S,6S)-6-hydroxycyclohexane-1,2,3,4,5-pentayl pentakis(phosphate) [extracellular] <-> (1R,2R,3S,4R,5S,6S)-6-hydroxycyclohexane-1,2,3,4,5-pentayl pentakis(phosphate) [cytosol]

4200. -
   Oxidized-Flavoproteins [extracellular] <-> Oxidized-Flavoproteins [cytosol]

4201. -
   1-Alkenyl-2-acylglycerol [extracellular] <-> 1-Alkenyl-2-acylglycerol [cytosol]

4202. -
   1-Alkenyl-2-acylglycerol [extracellular] <-> 1-Alkenyl-2-acylglycerol [cytosol]

4203. -
   1-Alkenyl-2-acylglycerol [extracellular] <-> 1-Alkenyl-2-acylglycerol [cytosol]

4204. -
   Androstenedione [extracellular] <-> Androstenedione [cytosol]

4205. -
   Androstenedione [extracellular] <-> Androstenedione [cytosol]

4206. -
   6-Deoxocathasterone [extracellular] <-> 6-Deoxocathasterone [cytosol]

4207. -
   6-Deoxocathasterone [extracellular] <-> 6-Deoxocathasterone [cytosol]

4208. CoA transporter
   CoA [extracellular] <-> CoA [cytosol]

4209. CoA transporter
   CoA [extracellular] <-> CoA [cytosol]

4210. CoA transporter
   CoA [extracellular] <-> CoA [cytosol]

4211. -
   1-acyl-2-hexadecenoyl-sn-glycero-3-phosphate [extracellular] <-> 1-acyl-2-hexadecenoyl-sn-glycero-3-phosphate [cytosol]

4212. -
   1-acyl-2-hexadecenoyl-sn-glycero-3-phosphate [extracellular] <-> 1-acyl-2-hexadecenoyl-sn-glycero-3-phosphate [cytosol]

4213. -
   Protein C-terminal S-farnesyl-L-cysteine [extracellular] <-> Protein C-terminal S-farnesyl-L-cysteine [cytosol]

4214. TRANS-RXNBWI-115437.ce
   UDP [extracellular] <-> UDP [cytosol]

4215. TRANS-RXNBWI-115437.ce
   UDP [extracellular] <-> UDP [cytosol]

4216. -
   1-(9Z-octadecenoyl)-2-(7Z,10Z-hexadecadienoyl)-3-O-beta-D-galactosyl-sn-glycerol [extracellular] <-> 1-(9Z-octadecenoyl)-2-(7Z,10Z-hexadecadienoyl)-3-O-beta-D-galactosyl-sn-glycerol [cytosol]

4217. -
   1-(9Z-octadecenoyl)-2-(7Z,10Z-hexadecadienoyl)-3-O-beta-D-galactosyl-sn-glycerol [extracellular] <-> 1-(9Z-octadecenoyl)-2-(7Z,10Z-hexadecadienoyl)-3-O-beta-D-galactosyl-sn-glycerol [cytosol]

4218. -
   Phosphodimethylethanolamine [extracellular] <-> Phosphodimethylethanolamine [cytosol]

4219. -
   Sedoheptulose 1,7-bisphosphate [extracellular] <-> Sedoheptulose 1,7-bisphosphate [cytosol]

4220. -
   Sedoheptulose 1,7-bisphosphate [extracellular] <-> Sedoheptulose 1,7-bisphosphate [cytosol]

4221. -
   Canaline [extracellular] <-> Canaline [cytosol]

4222. -
   Canaline [extracellular] <-> Canaline [cytosol]

4223. -
   1-18:3-2-16:0-digalactosyldiacylglycerol [extracellular] <-> 1-18:3-2-16:0-digalactosyldiacylglycerol [cytosol]

4224. -
   1-18:3-2-16:0-digalactosyldiacylglycerol [extracellular] <-> 1-18:3-2-16:0-digalactosyldiacylglycerol [cytosol]

4225. -
   Sinapine [extracellular] <-> Sinapine [cytosol]

4226. -
   Malonyl-CoA [extracellular] <-> Malonyl-CoA [cytosol]

4227. -
   Malonyl-CoA [extracellular] <-> Malonyl-CoA [cytosol]

4228. -
   Malonyl-CoA [extracellular] <-> Malonyl-CoA [cytosol]

4229. -
   Malonyl-CoA [extracellular] <-> Malonyl-CoA [cytosol]

4230. -
   2-Acetamido-5-oxopentanoate [extracellular] <-> 2-Acetamido-5-oxopentanoate [cytosol]

4231. -
   Lotaustralin [extracellular] <-> Lotaustralin [cytosol]

4232. -
   quercetin 3 3',4',7-tetrasulfate [extracellular] <-> quercetin 3 3',4',7-tetrasulfate [cytosol]

4233. -
   5-Hydroxyferulate [extracellular] <-> 5-Hydroxyferulate [cytosol]

4234. -
   5-Hydroxyferulate [extracellular] <-> 5-Hydroxyferulate [cytosol]

4235. -
   L-4-Hydroxyglutamatesemialdehyde [extracellular] <-> L-4-Hydroxyglutamatesemialdehyde [cytosol]

4236. S-Adenosylmethioninamine transport via diffusion
   S-Adenosylmethioninamine [extracellular] <-> S-Adenosylmethioninamine [cytosol]

4237. S-Adenosylmethioninamine transport via diffusion
   S-Adenosylmethioninamine [extracellular] <-> S-Adenosylmethioninamine [cytosol]

4238. S-Adenosylmethioninamine transport via diffusion
   S-Adenosylmethioninamine [extracellular] <-> S-Adenosylmethioninamine [cytosol]

4239. -
   GAR [extracellular] <-> GAR [cytosol]

4240. -
   GAR [extracellular] <-> GAR [cytosol]

4241. -
   2-trans-Hexadecenal [extracellular] <-> 2-trans-Hexadecenal [cytosol]

4242. -
   2-Oxoglutaramate [extracellular] <-> 2-Oxoglutaramate [cytosol]

4243. -
   3-Hydroxyisobutyryl-CoA [extracellular] <-> 3-Hydroxyisobutyryl-CoA [cytosol]

4244. -
   2'-Hydroxydaidzein [extracellular] <-> 2'-Hydroxydaidzein [cytosol]

4245. -
   Aniline [extracellular] <-> Aniline [cytosol]

4246. -
   Aniline [extracellular] <-> Aniline [cytosol]

4247. -
   beta-Tocopherol [extracellular] <-> beta-Tocopherol [cytosol]

4248. -
   1-(9Z,12Z,15Z-octadecatrienoyl)-2-(7Z-hexadecenoyl)-3-O-beta-D-galactosyl-sn-glycerol [extracellular] <-> 1-(9Z,12Z,15Z-octadecatrienoyl)-2-(7Z-hexadecenoyl)-3-O-beta-D-galactosyl-sn-glycerol [cytosol]

4249. -
   1-(9Z,12Z,15Z-octadecatrienoyl)-2-(7Z-hexadecenoyl)-3-O-beta-D-galactosyl-sn-glycerol [extracellular] <-> 1-(9Z,12Z,15Z-octadecatrienoyl)-2-(7Z-hexadecenoyl)-3-O-beta-D-galactosyl-sn-glycerol [cytosol]

4250. -
   2-Polyprenyl-6-methoxyphenol [extracellular] <-> 2-Polyprenyl-6-methoxyphenol [cytosol]

4251. CMP transport via diffusion
   CMP [extracellular] <-> CMP [cytosol]

4252. -
   2,4,6-Trihydroxybenzophenone [extracellular] <-> 2,4,6-Trihydroxybenzophenone [cytosol]

4253. -
   2,4,6-Trihydroxybenzophenone [extracellular] <-> 2,4,6-Trihydroxybenzophenone [cytosol]

4254. -
   2,4,6-Trihydroxybenzophenone [extracellular] <-> 2,4,6-Trihydroxybenzophenone [cytosol]

4255. -
   2,4,6-Trihydroxybenzophenone [extracellular] <-> 2,4,6-Trihydroxybenzophenone [cytosol]

4256. -
   1,2-Diacyl-sn-glycerol [extracellular] <-> 1,2-Diacyl-sn-glycerol [cytosol]

4257. -
   1,2-Diacyl-sn-glycerol [extracellular] <-> 1,2-Diacyl-sn-glycerol [cytosol]

4258. -
   1,2-Diacyl-sn-glycerol [extracellular] <-> 1,2-Diacyl-sn-glycerol [cytosol]

4259. -
   1,2-Dihydronaphthalene-1,2-diol [extracellular] <-> 1,2-Dihydronaphthalene-1,2-diol [cytosol]

4260. -
   Acrylate [extracellular] <-> Acrylate [cytosol]

4261. -
   Methylmalonate [extracellular] <-> Methylmalonate [cytosol]

4262. -
   Methylmalonate [extracellular] <-> Methylmalonate [cytosol]

4263. -
   SHCHC [extracellular] <-> SHCHC [cytosol]

4264. -
   3-Hydroxybenzoate [extracellular] <-> 3-Hydroxybenzoate [cytosol]

4265. -
   3-Hydroxybenzoate [extracellular] <-> 3-Hydroxybenzoate [cytosol]

4266. -
   C25-Allenic-apo-aldehyde [extracellular] <-> C25-Allenic-apo-aldehyde [cytosol]

4267. -
   (22R,23R)-22,23-Dihydroxy-campest-4-en-3-one [extracellular] <-> (22R,23R)-22,23-Dihydroxy-campest-4-en-3-one [cytosol]

4268. -
   (22R,23R)-22,23-Dihydroxy-campest-4-en-3-one [extracellular] <-> (22R,23R)-22,23-Dihydroxy-campest-4-en-3-one [cytosol]

4269. -
   5-Formyluracil [extracellular] <-> 5-Formyluracil [cytosol]

4270. -
   IAA methyl ester [extracellular] <-> IAA methyl ester [cytosol]

4271. -
   3-Oxopropanoate [extracellular] <-> 3-Oxopropanoate [cytosol]

4272. -
   3-Oxopropanoate [extracellular] <-> 3-Oxopropanoate [cytosol]

4273. -
   (2S)-2-hydroxy-2-methyl-3-oxobutanoate [extracellular] <-> (2S)-2-hydroxy-2-methyl-3-oxobutanoate [cytosol]

4274. -
   Liquiritigenin [extracellular] <-> Liquiritigenin [cytosol]

4275. -
   Oleoyl-CoA [extracellular] <-> Oleoyl-CoA [cytosol]

4276. -
   Oleoyl-CoA [extracellular] <-> Oleoyl-CoA [cytosol]

4277. -
   Oleoyl-CoA [extracellular] <-> Oleoyl-CoA [cytosol]

4278. -
   Sedoheptulose7-phosphate [extracellular] <-> Sedoheptulose7-phosphate [cytosol]

4279. -
   Plasmenylethanolamine [extracellular] <-> Plasmenylethanolamine [cytosol]

4280. -
   Plasmenylethanolamine [extracellular] <-> Plasmenylethanolamine [cytosol]

4281. -
   Plasmenylethanolamine [extracellular] <-> Plasmenylethanolamine [cytosol]

4282. -
   Lecithin [extracellular] <-> Lecithin [cytosol]

4283. -
   Lecithin [extracellular] <-> Lecithin [cytosol]

4284. -
   Lecithin [extracellular] <-> Lecithin [cytosol]

4285. -
   1-(9Z-octadecenoyl)-2-(7Z,10Z,13Z-hexadecatrienoyl)-3-O-beta-D-galactosyl-sn-glycerol [extracellular] <-> 1-(9Z-octadecenoyl)-2-(7Z,10Z,13Z-hexadecatrienoyl)-3-O-beta-D-galactosyl-sn-glycerol [cytosol]

4286. -
   1-(9Z-octadecenoyl)-2-(7Z,10Z,13Z-hexadecatrienoyl)-3-O-beta-D-galactosyl-sn-glycerol [extracellular] <-> 1-(9Z-octadecenoyl)-2-(7Z,10Z,13Z-hexadecatrienoyl)-3-O-beta-D-galactosyl-sn-glycerol [cytosol]

4287. propanoyl-CoA transport
   Propionyl-CoA [extracellular] <-> Propionyl-CoA [cytosol]

4288. propanoyl-CoA transport
   Propionyl-CoA [extracellular] <-> Propionyl-CoA [cytosol]

4289. propanoyl-CoA transport
   Propionyl-CoA [extracellular] <-> Propionyl-CoA [cytosol]

4290. propanoyl-CoA transport
   Propionyl-CoA [extracellular] <-> Propionyl-CoA [cytosol]

4291. -
   5-Hydroxy-2-oxo-4-ureido-2,5-dihydro-1H-imidazole-5-carboxylate [extracellular] <-> 5-Hydroxy-2-oxo-4-ureido-2,5-dihydro-1H-imidazole-5-carboxylate [cytosol]

4292. -
   5-Hydroxy-2-oxo-4-ureido-2,5-dihydro-1H-imidazole-5-carboxylate [extracellular] <-> 5-Hydroxy-2-oxo-4-ureido-2,5-dihydro-1H-imidazole-5-carboxylate [cytosol]

4293. -
   3-Oxohexanoyl-CoA [extracellular] <-> 3-Oxohexanoyl-CoA [cytosol]

4294. -
   3-Oxohexanoyl-CoA [extracellular] <-> 3-Oxohexanoyl-CoA [cytosol]

4295. -
   5-Formyltetrahydrofolate [extracellular] <-> 5-Formyltetrahydrofolate [cytosol]

4296. -
   5-Formyltetrahydrofolate [extracellular] <-> 5-Formyltetrahydrofolate [cytosol]

4297. 5-Formyltetrahydrofolate Uptake Carrier, Plasma Membrane
   H+ [extracellular] + 5-Formyltetrahydrofolate [extracellular] <-> H+ [cytosol] + 5-Formyltetrahydrofolate [cytosol]

4298. 5-Formyltetrahydrofolate uptake carrier
   H+ [extracellular] + 5-Formyltetrahydrofolate [extracellular] <-> H+ [cytosol] + 5-Formyltetrahydrofolate [cytosol]

4299. -
   Protein C-terminal S-farnesyl-L-cysteine methyl ester [extracellular] <-> Protein C-terminal S-farnesyl-L-cysteine methyl ester [cytosol]

4300. Intracellular_FADH2_transport
   FADH2 [extracellular] <-> FADH2 [cytosol]

4301. Intracellular_FADH2_transport
   FADH2 [extracellular] <-> FADH2 [cytosol]

4302. Intracellular_FADH2_transport
   FADH2 [extracellular] <-> FADH2 [cytosol]

4303. -
   Caffeyl aldehyde [extracellular] <-> Caffeyl aldehyde [cytosol]

4304. -
   Caffeyl aldehyde [extracellular] <-> Caffeyl aldehyde [cytosol]

4305. -
   5-O--1-Carboxyvinyl-3-phosphoshikimate [extracellular] <-> 5-O--1-Carboxyvinyl-3-phosphoshikimate [cytosol]

4306. -
   Linoleoyl-CoA [extracellular] <-> Linoleoyl-CoA [cytosol]

4307. -
   Linoleoyl-CoA [extracellular] <-> Linoleoyl-CoA [cytosol]

4308. -
   Linoleoyl-CoA [extracellular] <-> Linoleoyl-CoA [cytosol]

4309. -
   Oxidized-Ferroproteins [extracellular] <-> Oxidized-Ferroproteins [cytosol]

4310. -
   Methacrylyl-CoA [extracellular] <-> Methacrylyl-CoA [cytosol]

4311. -
   Methacrylyl-CoA [extracellular] <-> Methacrylyl-CoA [cytosol]

4312. -
   3-oxo-2-(cis-2'-pentenyl)-cyclopentane-1-(3-oxooctanoyl)-CoA [extracellular] <-> 3-oxo-2-(cis-2'-pentenyl)-cyclopentane-1-(3-oxooctanoyl)-CoA [cytosol]

4313. -
   3-oxo-2-(cis-2'-pentenyl)-cyclopentane-1-(3-oxooctanoyl)-CoA [extracellular] <-> 3-oxo-2-(cis-2'-pentenyl)-cyclopentane-1-(3-oxooctanoyl)-CoA [cytosol]

4314. -
   GDP-L-fucose [extracellular] <-> GDP-L-fucose [cytosol]

4315. EX_o2_e
   O2 [extracellular] <-> O2 [cytosol]

4316. -
   Xanthoxin [extracellular] <-> Xanthoxin [cytosol]

4317. -
   Geranylgeranyl diphosphate [extracellular] <-> Geranylgeranyl diphosphate [cytosol]

4318. -
   Geranylgeranyl diphosphate [extracellular] <-> Geranylgeranyl diphosphate [cytosol]

4319. EX_o2_e
   O2 [extracellular] <-> O2 [cytosol]

4320. -
   2-Hydroxyethyl-ThPP [extracellular] <-> 2-Hydroxyethyl-ThPP [cytosol]

4321. -
   (2E)-Hexadecenoyl-[acp] [extracellular] <-> (2E)-Hexadecenoyl-[acp] [cytosol]

4322. -
   3-oxo-2-(cis-2'-pentenyl)-cyclopentane-1-(3-oxohexanoyl)-CoA [extracellular] <-> 3-oxo-2-(cis-2'-pentenyl)-cyclopentane-1-(3-oxohexanoyl)-CoA [cytosol]

4323. -
   3-oxo-2-(cis-2'-pentenyl)-cyclopentane-1-(3-oxohexanoyl)-CoA [extracellular] <-> 3-oxo-2-(cis-2'-pentenyl)-cyclopentane-1-(3-oxohexanoyl)-CoA [cytosol]

4324. -
   L-Aspartate4-semialdehyde [extracellular] <-> L-Aspartate4-semialdehyde [cytosol]

4325. -
   L-Aspartate4-semialdehyde [extracellular] <-> L-Aspartate4-semialdehyde [cytosol]

4326. -
   22alpha-Hydroxy-campesterol [extracellular] <-> 22alpha-Hydroxy-campesterol [cytosol]

4327. -
   1-(9Z-octadecenoyl)-2-hexadecanoyl-3-O-beta-D-galactosyl-sn-glycerol [extracellular] <-> 1-(9Z-octadecenoyl)-2-hexadecanoyl-3-O-beta-D-galactosyl-sn-glycerol [cytosol]

4328. -
   1-(9Z-octadecenoyl)-2-hexadecanoyl-3-O-beta-D-galactosyl-sn-glycerol [extracellular] <-> 1-(9Z-octadecenoyl)-2-hexadecanoyl-3-O-beta-D-galactosyl-sn-glycerol [cytosol]

4329. -
   1-Alkyl-sn-glycero-3-phosphocholine [extracellular] <-> 1-Alkyl-sn-glycero-3-phosphocholine [cytosol]

4330. -
   1-18:2-2-16:0-digalactosyldiacylglycerol [extracellular] <-> 1-18:2-2-16:0-digalactosyldiacylglycerol [cytosol]

4331. -
   1-18:2-2-16:0-digalactosyldiacylglycerol [extracellular] <-> 1-18:2-2-16:0-digalactosyldiacylglycerol [cytosol]

4332. -
   5-Hydroxyisourate [extracellular] <-> 5-Hydroxyisourate [cytosol]

4333. -
   5-Hydroxyisourate [extracellular] <-> 5-Hydroxyisourate [cytosol]

4334. -
   N6-Dimethylallyladenine [extracellular] <-> N6-Dimethylallyladenine [cytosol]

4335. -
   N6-Dimethylallyladenine [extracellular] <-> N6-Dimethylallyladenine [cytosol]

4336. -
   N6-Dimethylallyladenine [extracellular] <-> N6-Dimethylallyladenine [cytosol]

4337. TRANS-RXNAVI-26848.ce
   FAD [extracellular] <-> FAD [cytosol]

4338. TRANS-RXNAVI-26848.ce
   FAD [extracellular] <-> FAD [cytosol]

4339. TRANS-RXNAVI-26848.ce
   FAD [extracellular] <-> FAD [cytosol]

4340. -
   3-oxo-2-(cis-2'-pentenyl)-cyclopentane-1-(3-oxobutanoyl)-CoA [extracellular] <-> 3-oxo-2-(cis-2'-pentenyl)-cyclopentane-1-(3-oxobutanoyl)-CoA [cytosol]

4341. -
   3-oxo-2-(cis-2'-pentenyl)-cyclopentane-1-(3-oxobutanoyl)-CoA [extracellular] <-> 3-oxo-2-(cis-2'-pentenyl)-cyclopentane-1-(3-oxobutanoyl)-CoA [cytosol]

4342. -
   5-Hydroxymethyluracil [extracellular] <-> 5-Hydroxymethyluracil [cytosol]

4343. -
   5-Hydroxymethyluracil [extracellular] <-> 5-Hydroxymethyluracil [cytosol]

4344. -
   Dimethylacryloyl-CoA [extracellular] <-> Dimethylacryloyl-CoA [cytosol]

4345. -
   PGF2a [extracellular] <-> PGF2a [cytosol]

4346. -
   PGF2a [extracellular] <-> PGF2a [cytosol]

4347. -
   3-Methylglutaconyl-CoA [extracellular] <-> 3-Methylglutaconyl-CoA [cytosol]

4348. -
   Aminoacetone [extracellular] <-> Aminoacetone [cytosol]

4349. -
   3-Hydroxyanthranilate [extracellular] <-> 3-Hydroxyanthranilate [cytosol]

4350. -
   3-Hydroxyanthranilate [extracellular] <-> 3-Hydroxyanthranilate [cytosol]

4351. -
   Quercetin [extracellular] <-> Quercetin [cytosol]

4352. -
   Provitamin D3 [extracellular] <-> Provitamin D3 [cytosol]

4353. -
   1-(9Z,12Z-octadecadienoyl)-2-(7Z-hexadecenoyl)-3-O-beta-D-galactosyl-sn-glycerol [extracellular] <-> 1-(9Z,12Z-octadecadienoyl)-2-(7Z-hexadecenoyl)-3-O-beta-D-galactosyl-sn-glycerol [cytosol]

4354. -
   1-(9Z,12Z-octadecadienoyl)-2-(7Z-hexadecenoyl)-3-O-beta-D-galactosyl-sn-glycerol [extracellular] <-> 1-(9Z,12Z-octadecadienoyl)-2-(7Z-hexadecenoyl)-3-O-beta-D-galactosyl-sn-glycerol [cytosol]

4355. -
   1,4-Dihydroxy-2-naphthoyl-CoA [extracellular] <-> 1,4-Dihydroxy-2-naphthoyl-CoA [cytosol]

4356. -
   Isoliquiritigenin [extracellular] <-> Isoliquiritigenin [cytosol]

4357. -
   Campesterol [extracellular] <-> Campesterol [cytosol]

4358. -
   Phosphatidylinositol-4,5-bisphosphate [extracellular] <-> Phosphatidylinositol-4,5-bisphosphate [cytosol]

4359. -
   Ubiquinone-8 [extracellular] <-> Ubiquinone-8 [cytosol]

4360. -
   Chlorophyll a [extracellular] <-> Chlorophyll a [cytosol]

4361. -
   3'-Phosphoadenylylselenate [extracellular] <-> 3'-Phosphoadenylylselenate [cytosol]

4362. -
   Phosphatidylinositol-3,4,5-trisphosphate [extracellular] <-> Phosphatidylinositol-3,4,5-trisphosphate [cytosol]

4363. -
   Phosphatidylinositol-3,4,5-trisphosphate [extracellular] <-> Phosphatidylinositol-3,4,5-trisphosphate [cytosol]

4364. -
   3-Dehydro-6-deoxoteasterone [extracellular] <-> 3-Dehydro-6-deoxoteasterone [cytosol]

4365. -
   Inositol 1,3,4,5-tetrakisphosphate [extracellular] <-> Inositol 1,3,4,5-tetrakisphosphate [cytosol]

4366. -
   Arachidonyl-CoA [extracellular] <-> Arachidonyl-CoA [cytosol]

4367. -
   Arachidonyl-CoA [extracellular] <-> Arachidonyl-CoA [cytosol]

4368. -
   Dolichyl beta-D-glucosyl phosphate [extracellular] <-> Dolichyl beta-D-glucosyl phosphate [cytosol]

4369. -
   Geraniol [extracellular] <-> Geraniol [cytosol]

4370. -
   Naphthyl-2-oxomethyl-succinyl-CoA [extracellular] <-> Naphthyl-2-oxomethyl-succinyl-CoA [cytosol]

4371. -
   Mercaptopyruvate [extracellular] <-> Mercaptopyruvate [cytosol]

4372. -
   Cerebroside [extracellular] <-> Cerebroside [cytosol]

4373. -
   gamma-Carotene [extracellular] <-> gamma-Carotene [cytosol]

4374. -
   S-Formylglutathione [extracellular] <-> S-Formylglutathione [cytosol]

4375. -
   1-O-Sinapoyl-beta-D-glucose [extracellular] <-> 1-O-Sinapoyl-beta-D-glucose [cytosol]

4376. -
   KDO [extracellular] <-> KDO [cytosol]

4377. -
   Benzyl cyanide [extracellular] <-> Benzyl cyanide [cytosol]

4378. -
   5,7,24(28)-Ergostatrienol [extracellular] <-> 5,7,24(28)-Ergostatrienol [cytosol]

4379. -
   (+)-7-Isojasmonic acid [extracellular] <-> (+)-7-Isojasmonic acid [cytosol]

4380. -
   (+)-7-Isojasmonic acid [extracellular] <-> (+)-7-Isojasmonic acid [cytosol]

4381. -
   Phosphatidyl-N-dimethylethanolamine [extracellular] <-> Phosphatidyl-N-dimethylethanolamine [cytosol]

4382. -
   Tiglyl-CoA [extracellular] <-> Tiglyl-CoA [cytosol]

4383. -
   p-Coumaroyl quinic acid [extracellular] <-> p-Coumaroyl quinic acid [cytosol]

4384. -
   p-Coumaroyl quinic acid [extracellular] <-> p-Coumaroyl quinic acid [cytosol]

4385. -
   Hexadecanal [extracellular] <-> Hexadecanal [cytosol]

4386. -
   (2E)-3,7-dimethylocta-2,6-dien-1-yl phosphate [extracellular] <-> (2E)-3,7-dimethylocta-2,6-dien-1-yl phosphate [cytosol]

4387. -
   dTDP-4-oxo-6-deoxy-D-glucose [extracellular] <-> dTDP-4-oxo-6-deoxy-D-glucose [cytosol]

4388. -
   dTDP-4-oxo-6-deoxy-D-glucose [extracellular] <-> dTDP-4-oxo-6-deoxy-D-glucose [cytosol]

4389. -
   dTDP-4-oxo-6-deoxy-D-glucose [extracellular] <-> dTDP-4-oxo-6-deoxy-D-glucose [cytosol]

4390. -
   Inositol 4-phosphate [extracellular] <-> Inositol 4-phosphate [cytosol]

4391. -
   2'-Hydroxyferulic acid [extracellular] <-> 2'-Hydroxyferulic acid [cytosol]

4392. -
   3-Methylbut-2-enal [extracellular] <-> 3-Methylbut-2-enal [cytosol]

4393. -
   3-Methylbut-2-enal [extracellular] <-> 3-Methylbut-2-enal [cytosol]

4394. EX_pi_e
   Phosphate [extracellular] <-> Phosphate [cytosol]

4395. EX_pi_e
   Phosphate [extracellular] <-> Phosphate [cytosol]

4396. -
   Testosterone [extracellular] <-> Testosterone [cytosol]

4397. -
   Testosterone [extracellular] <-> Testosterone [cytosol]

4398. EX_pi_e
   Phosphate [extracellular] <-> Phosphate [cytosol]

4399. EX_pi_e
   Phosphate [extracellular] <-> Phosphate [cytosol]

4400. -
   5-O-Caffeoylshikimic acid [extracellular] <-> 5-O-Caffeoylshikimic acid [cytosol]

4401. -
   5-O-Caffeoylshikimic acid [extracellular] <-> 5-O-Caffeoylshikimic acid [cytosol]

4402. -
   2-hydroxy-2-methylbutyronitrile [extracellular] <-> 2-hydroxy-2-methylbutyronitrile [cytosol]

4403. -
   galacturonate [extracellular] <-> galacturonate [cytosol]

4404. -
   Retinol [extracellular] <-> Retinol [cytosol]

4405. -
   Retinol [extracellular] <-> Retinol [cytosol]

4406. -
   4-Phospho-L-aspartate [extracellular] <-> 4-Phospho-L-aspartate [cytosol]

4407. -
   4-Phospho-L-aspartate [extracellular] <-> 4-Phospho-L-aspartate [cytosol]

4408. -
   p-Coumaraldehyde [extracellular] <-> p-Coumaraldehyde [cytosol]

4409. -
   O-Phospho-L-homoserine [extracellular] <-> O-Phospho-L-homoserine [cytosol]

4410. JM_Cre_771
   Oxidizedferredoxin [extracellular] <-> Oxidizedferredoxin [cytosol]

4411. JM_Cre_771
   Oxidizedferredoxin [extracellular] <-> Oxidizedferredoxin [cytosol]

4412. JM_Cre_771
   Oxidizedferredoxin [extracellular] <-> Oxidizedferredoxin [cytosol]

4413. JM_Cre_771
   Oxidizedferredoxin [extracellular] <-> Oxidizedferredoxin [cytosol]

4414. -
   2-Hydroxy-3-keto-5-methylthiopentenyl-1-phosphate [extracellular] <-> 2-Hydroxy-3-keto-5-methylthiopentenyl-1-phosphate [cytosol]

4415. -
   O-Acetyl-L-homoserine [extracellular] <-> O-Acetyl-L-homoserine [cytosol]

4416. -
   2-Methylbutyryl-CoA [extracellular] <-> 2-Methylbutyryl-CoA [cytosol]

4417. -
   2-Methylbutyryl-CoA [extracellular] <-> 2-Methylbutyryl-CoA [cytosol]

4418. -
   Canavanine [extracellular] <-> Canavanine [cytosol]

4419. -
   Canavanine [extracellular] <-> Canavanine [cytosol]

4420. -
   Pyridoxamine phosphate [extracellular] <-> Pyridoxamine phosphate [cytosol]

4421. EX_h2o_e
   H2O [extracellular] <-> H2O [cytosol]

4422. TRANS-RXNAVI-26408
   Arachidonate [extracellular] <-> Arachidonate [cytosol]

4423. TRANS-RXNAVI-26408
   Arachidonate [extracellular] <-> Arachidonate [cytosol]

4424. Trans-Rxnavi-26408.Ce.Brachyexp.Arachidonic Acid Arachidonic Acid
   Arachidonate [extracellular] <-> Arachidonate [cytosol]

4425. -
   Glutaconyl-1-CoA [extracellular] <-> Glutaconyl-1-CoA [cytosol]

4426. -
   3-Indoleacetonitrile [extracellular] <-> 3-Indoleacetonitrile [cytosol]

4427. -
   3-Indoleacetonitrile [extracellular] <-> 3-Indoleacetonitrile [cytosol]

4428. -
   Naphthalene-1,4-diol [extracellular] <-> Naphthalene-1,4-diol [cytosol]

4429. -
   3-Oxodecanoyl-CoA [extracellular] <-> 3-Oxodecanoyl-CoA [cytosol]

4430. -
   3-Oxodecanoyl-CoA [extracellular] <-> 3-Oxodecanoyl-CoA [cytosol]

4431. -
   3-Polyprenyl-4-hydroxy-5-methoxybenzoate [extracellular] <-> 3-Polyprenyl-4-hydroxy-5-methoxybenzoate [cytosol]

4432. JM_Cre_665
   3-Phosphonooxypyruvate [extracellular] <-> 3-Phosphonooxypyruvate [cytosol]

4433. JM_Cre_665
   3-Phosphonooxypyruvate [extracellular] <-> 3-Phosphonooxypyruvate [cytosol]

4434. JM_Cre_665
   3-Phosphonooxypyruvate [extracellular] <-> 3-Phosphonooxypyruvate [cytosol]

4435. -
   Inositol 3,4,5,6-tetrakisphosphate [extracellular] <-> Inositol 3,4,5,6-tetrakisphosphate [cytosol]

4436. -
   3-Hydroxy-L-1-pyrroline-5-carboxylate [extracellular] <-> 3-Hydroxy-L-1-pyrroline-5-carboxylate [cytosol]

4437. CO2 transport
   CO2 [extracellular] <-> CO2 [cytosol]

4438. -
   Reduced-Ferroproteins [extracellular] <-> Reduced-Ferroproteins [cytosol]

4439. -
   2-methyl-3-hydroxy-butyryl-CoA [extracellular] <-> 2-methyl-3-hydroxy-butyryl-CoA [cytosol]

4440. -
   S-(Hydroxymethyl)glutathione [extracellular] <-> S-(Hydroxymethyl)glutathione [cytosol]

4441. -
   S-(Hydroxymethyl)glutathione [extracellular] <-> S-(Hydroxymethyl)glutathione [cytosol]

4442. -
   Typhasterol [extracellular] <-> Typhasterol [cytosol]

4443. -
   1-Phospho-alpha-D-glucuronate [extracellular] <-> 1-Phospho-alpha-D-glucuronate [cytosol]

4444. -
   3-Hydroxypropanoyl-CoA [extracellular] <-> 3-Hydroxypropanoyl-CoA [cytosol]

4445. -
   3-Indoleacetaldoxime [extracellular] <-> 3-Indoleacetaldoxime [cytosol]

4446. -
   Rosmarinate [extracellular] <-> Rosmarinate [cytosol]

4447. TRANS-RXNAVI-26408
   Linoleate [extracellular] <-> Linoleate [cytosol]

4448. TRANS-RXNAVI-26408
   Linoleate [extracellular] <-> Linoleate [cytosol]

4449. TRANS-RXNAVI-26408
   Linoleate [extracellular] <-> Linoleate [cytosol]

4450. Trans-Rxnavi-26408.Ce.Brachyexp.Linoleic Acid Linoleic Acid
   Linoleate [extracellular] <-> Linoleate [cytosol]

4451. -
   (2Z)-3-(3,4-dihydroxyphenyl)prop-2-enoate [extracellular] <-> (2Z)-3-(3,4-dihydroxyphenyl)prop-2-enoate [cytosol]

4452. -
   3-Oxo-2-methylpropanoate [extracellular] <-> 3-Oxo-2-methylpropanoate [cytosol]

4453. -
   3-Oxo-2-methylpropanoate [extracellular] <-> 3-Oxo-2-methylpropanoate [cytosol]

4454. -
   3-Oxo-2-methylpropanoate [extracellular] <-> 3-Oxo-2-methylpropanoate [cytosol]

4455. -
   Isopentenyl adenosine [extracellular] <-> Isopentenyl adenosine [cytosol]

4456. -
   Isopentenyl adenosine [extracellular] <-> Isopentenyl adenosine [cytosol]

4457. -
   Isopentenyl adenosine [extracellular] <-> Isopentenyl adenosine [cytosol]

4458. -
   Indolylmethylthiohydroximate [extracellular] <-> Indolylmethylthiohydroximate [cytosol]

4459. -
   Indolylmethylthiohydroximate [extracellular] <-> Indolylmethylthiohydroximate [cytosol]

4460. AIR transport
   AIR [extracellular] <-> AIR [cytosol]

4461. AIR transport
   AIR [extracellular] <-> AIR [cytosol]

4462. -
   Nitrobenzol [extracellular] <-> Nitrobenzol [cytosol]

4463. -
   Nitrobenzol [extracellular] <-> Nitrobenzol [cytosol]

4464. -
   UDP-L-arabinose [extracellular] <-> UDP-L-arabinose [cytosol]

4465. -
   Desmosterol [extracellular] <-> Desmosterol [cytosol]

4466. -
   Selenohomocysteine [extracellular] <-> Selenohomocysteine [cytosol]

4467. -
   Selenohomocysteine [extracellular] <-> Selenohomocysteine [cytosol]

4468. -
   2-Acetyl-1-alkyl-sn-glycero-3-phosphocholine [extracellular] <-> 2-Acetyl-1-alkyl-sn-glycero-3-phosphocholine [cytosol]

4469. -
   Phosphatidylinositol 4-phosphate [extracellular] <-> Phosphatidylinositol 4-phosphate [cytosol]

4470. -
   Phosphatidylinositol 4-phosphate [extracellular] <-> Phosphatidylinositol 4-phosphate [cytosol]

4471. -
   Phosphatidylinositol 4-phosphate [extracellular] <-> Phosphatidylinositol 4-phosphate [cytosol]

4472. -
   L-Dopa [extracellular] <-> L-Dopa [cytosol]

4473. -
   Digalactosylceramide [extracellular] <-> Digalactosylceramide [cytosol]

4474. -
   N-methyl-beta-alanine [extracellular] <-> N-methyl-beta-alanine [cytosol]

4475. -
   N-methyl-beta-alanine [extracellular] <-> N-methyl-beta-alanine [cytosol]

4476. -
   Hydroxypyruvate [extracellular] <-> Hydroxypyruvate [cytosol]

4477. -
   5-Hydroxyconiferyl alcohol [extracellular] <-> 5-Hydroxyconiferyl alcohol [cytosol]

4478. -
   (indol-3-yl)-N-(sulfonatooxy)methanimidothioate [extracellular] <-> (indol-3-yl)-N-(sulfonatooxy)methanimidothioate [cytosol]

4479. -
   2-Octaprenyl-3-methyl-5-hydroxy-6-methoxy-1,4-benzoquinone [extracellular] <-> 2-Octaprenyl-3-methyl-5-hydroxy-6-methoxy-1,4-benzoquinone [cytosol]

4480. -
   2-Acyl-1-(1-alkenyl)-sn-glycero-3-phosphate [extracellular] <-> 2-Acyl-1-(1-alkenyl)-sn-glycero-3-phosphate [cytosol]

4481. -
   2-Aminoglutaric acid [extracellular] <-> 2-Aminoglutaric acid [cytosol]

4482. -
   2-Aminoglutaric acid [extracellular] <-> 2-Aminoglutaric acid [cytosol]

4483. -
   2-Aminoglutaric acid [extracellular] <-> 2-Aminoglutaric acid [cytosol]

4484. -
   Pyridoxal phosphate [extracellular] <-> Pyridoxal phosphate [cytosol]

4485. -
   3-Oxotetradecanoyl-CoA [extracellular] <-> 3-Oxotetradecanoyl-CoA [cytosol]

4486. -
   3-Oxotetradecanoyl-CoA [extracellular] <-> 3-Oxotetradecanoyl-CoA [cytosol]

4487. -
   Methyl salicylate [extracellular] <-> Methyl salicylate [cytosol]

4488. -
   Campest-4-en-3-one [extracellular] <-> Campest-4-en-3-one [cytosol]

4489. -
   Vinyl cyanide [extracellular] <-> Vinyl cyanide [cytosol]

Subsystem: Transport